One subsystem of KBase model GCF_000024965.1, a genome-scale metabolic model of Xylanimonas cellulosilytica DSM 15894: 29 reactions and 15 genes.
The model file names no subsystems; reactions are grouped by the subsystem or pathway that their identifiers have in BiGG, VMH, KEGG or MetaCyc, so a group may be only a fragment of its pathway.

1. biotin-carboxyl-carrier-protein:carbon-dioxide ligase (ADP-forming), EC 6.3.4.14
   ATP + H2CO3 + Holo-[carboxylase] ⇌ ADP + Phosphate + H+ + Carboxybiotin-carboxyl-carrier protein  (cytosol)
   Genes: XCEL_RS05050 and XCEL_RS10555

2. Dodecanoyl-[acyl-carrier protein]:malonyl-CoA C-acyltransferase(decarboxylating, oxoacyl- and enoyl-reducing), EC 1.3.1.9, 2.3.1.86
   NADH + 2 H+ + (2E)-Dodecenoyl-[acp] → NAD + Dodecanoyl-ACP  (cytosol)
   Genes: XCEL_RS07110

3. dodecanoyl-[acyl-carrier-protein]:malonyl-[acyl-carrier-protein] C-acyltransferase (decarboxylating), EC 2.3.1.179, 2.3.1.180, 2.3.1.41
   Dodecanoyl-ACP + Malonyl-acyl-carrierprotein- → CO2 + 3-oxotetradecanoyl-acp + ACP  (cytosol)
   Genes: XCEL_RS10740 and XCEL_RS10750

4. (3R)-3-Hydroxytetradecanoyl-[acyl-carrier-protein]:NADP+ oxidoreductase, EC 1.1.1.100, 2.3.1.85, 2.3.1.86
   NADP + HMA ⇌ NADPH + 3-oxotetradecanoyl-acp  (cytosol)
   Genes: XCEL_RS07105 and XCEL_RS04465 and XCEL_RS08810 and XCEL_RS15640

5. [Acyl-carrier-protein] acetyltransferase
   CoA + H+ + hexadecanoyl-acp ⇌ Palmitoyl-CoA + ACP  (cytosol)
   Genes: XCEL_RS10735

6. Malonyl-CoA:[acyl-carrier-protein] S-malonyltransferase, EC 2.3.1.39, 2.3.1.85, 2.3.1.86
   H+ + Malonyl-CoA + ACP ⇌ CoA + Malonyl-acyl-carrierprotein-  (cytosol)
   Genes: XCEL_RS10735

7. butyryl-[acyl-carrier protein]:malonyl-[acyl-carrier-protein] C-acyltransferase (decarboxylating), EC 2.3.1.179, 2.3.1.180, 2.3.1.41
   Butyryl-ACP + Malonyl-acyl-carrierprotein- → CO2 + 3-Oxohexanoyl-[acp] + ACP  (cytosol)
   Genes: XCEL_RS10750 and XCEL_RS10740

8. (3R)-3-Hydroxyhexanoyl-[acyl-carrier-protein]:NADP+ oxidoreductase, EC 1.1.1.100, 2.3.1.85, 2.3.1.86
   NADP + D-3-Hydroxyhexanoyl-[acp] ⇌ NADPH + 3-Oxohexanoyl-[acp]  (cytosol)
   Genes: XCEL_RS07105 and XCEL_RS04465 and XCEL_RS08810 and XCEL_RS15640

9. acetyl-CoA:[acyl-carrier-protein] S-acetyltransferase, EC 2.3.1.179, 2.3.1.180, 2.3.1.38
   Acetyl-CoA + ACP ⇌ CoA + Acetyl-ACP  (cytosol)
   Genes: XCEL_RS10750 and XCEL_RS10740

10. Acyl-[acyl-carrier-protein]:malonyl-[acyl-carrier-protein] C-acyltransferase (decarboxylating), EC 2.3.1.179, 2.3.1.180, 2.3.1.41
   Malonyl-acyl-carrierprotein- + Acetyl-ACP → CO2 + Acetoacetyl-ACP + ACP  (cytosol)
   Genes: XCEL_RS10740 and XCEL_RS10750

11. (3R)-3-Hydroxybutanoyl-[acyl-carrier protein]:NADP+ oxidoreductase, EC 1.1.1.100, 2.3.1.85, 2.3.1.86
   NADP + (R)-3-Hydroxybutanoyl-[acyl-carrier protein] ⇌ NADPH + Acetoacetyl-ACP  (cytosol)
   Genes: XCEL_RS07105 and XCEL_RS04465 and XCEL_RS08810 and XCEL_RS15640

12. fatty-acyl-ACP synthase (n-C14:0ACP), mitochondrial
   H2O + 2 NADP + CO2 + Myristoyl-ACP + ACP → 2 NADPH + 2 H+ + Dodecanoyl-ACP + Malonyl-acyl-carrierprotein-  (cytosol)

13. hexanoyl-[acyl-carrier protein]:malonyl-[acyl-carrier-protein] C-acyltransferase (decarboxylating), EC 2.3.1.179, 2.3.1.180, 2.3.1.41
   H+ + Hexanoyl-ACP + Malonyl-acyl-carrierprotein- → CO2 + 3-oxooctanoyl-acp + ACP  (cytosol)
   Genes: XCEL_RS10750 and XCEL_RS10740

14. (3R)-3-Hydroxyoctanoyl-[acyl-carrier-protein]:NADP+ oxidoreductase, EC 1.1.1.100, 2.3.1.85, 2.3.1.86
   NADP + (R)-3-Hydroxyoctanoyl-[acyl-carrier protein] ⇌ NADPH + H+ + 3-oxooctanoyl-acp  (cytosol)
   Genes: XCEL_RS07105 and XCEL_RS04465 and XCEL_RS08810 and XCEL_RS15640

15. Decanoyl-[acyl-carrier protein]:malonyl-[acyl-carrier-protein] C-acyltransferase (decarboxylating), EC 2.3.1.179, 2.3.1.180, 2.3.1.41
   Decanoyl-ACP + Malonyl-acyl-carrierprotein- → CO2 + 3-oxododecanoyl-acp + ACP  (cytosol)
   Genes: XCEL_RS10750 and XCEL_RS10740

16. (3R)-3-Hydroxydodecanoyl-[acyl-carrier-protein]:NADP+ oxidoreductase, EC 1.1.1.100, 2.3.1.85, 2.3.1.86
   NADP + D-3-Hydroxydodecanoyl-[acp] ⇌ NADPH + 3-oxododecanoyl-acp  (cytosol)
   Genes: XCEL_RS07105 and XCEL_RS04465 and XCEL_RS08810 and XCEL_RS15640

17. Tetradecanoyl-[acyl-carrier protein]:malonyl-[acyl-carrier-protein] C-acyltransferase (decarboxylating), EC 2.3.1.179, 2.3.1.180, 2.3.1.41
   Myristoyl-ACP + Malonyl-acyl-carrierprotein- → CO2 + 3-oxohexadecanoyl-acp + ACP  (cytosol)
   Genes: XCEL_RS10740 and XCEL_RS10750

18. (3R)-3-Hydroxypalmitoyl-[acyl-carrier-protein]:NADP+ oxidoreductase, EC 1.1.1.100, 2.3.1.85, 2.3.1.86
   NADP + R-3-hydroxypalmitoyl-acyl-carrierprotein- ⇌ NADPH + 3-oxohexadecanoyl-acp  (cytosol)
   Genes: XCEL_RS07105 and XCEL_RS04465 and XCEL_RS08810 and XCEL_RS15640

19. Octanoyl-[acyl-carrier protein]:malonyl-[acyl-carrier-protein] C-acyltransferase (decarboxylating), EC 2.3.1.179, 2.3.1.180, 2.3.1.41
   Octanoyl-ACP + Malonyl-acyl-carrierprotein- → CO2 + 3-oxodecanoyl-acp + ACP  (cytosol)
   Genes: XCEL_RS10740 and XCEL_RS10750

20. (3R)-3-Hydroxydecanoyl-[acyl-carrier-protein]:NADP+ oxidoreductase, EC 1.1.1.100, 2.3.1.85, 2.3.1.86
   NADP + (R)-3-Hydroxydecanoyl-[acyl-carrier protein] ⇌ NADPH + H+ + 3-oxodecanoyl-acp  (cytosol)
   Genes: XCEL_RS07105 and XCEL_RS04465 and XCEL_RS08810 and XCEL_RS15640

21. Decanoyl-[acyl-carrier protein]:malonyl-CoA C-acyltransferase(decarboxylating, oxoacyl- and enoyl-reducing), EC 1.3.1.9, 2.3.1.86
   NADH + 2 H+ + (2E)-Decenoyl-[acp] → NAD + Decanoyl-ACP  (cytosol)
   Genes: XCEL_RS07110

22. Butyryl-[acyl-carrier protein]:malonyl-CoA C-acyltransferase(decarboxylating, oxoacyl- and enoyl-reducing), EC 1.3.1.9, 2.3.1.86
   NADH + 2 H+ + But-2-enoyl-[acyl-carrier protein] → NAD + Butyryl-ACP  (cytosol)
   Genes: XCEL_RS07110

23. rxn07579, EC 1.3.1.-, 1.3.1.9
   NADH + H+ + (2E)-Octadecenoyl-[acp] ⇌ NAD + Stearoyl-[acyl-carrier protein]  (cytosol)
   Genes: XCEL_RS07110

24. fatty-acid--CoA ligase (hexadecenoate), peroxisomal
   ATP + CoA + hexadecenoate → PPi + AMP + Hexadecenoyl-CoA  (cytosol)
   Genes: XCEL_RS09920 and XCEL_RS15420 and XCEL_RS09310 and XCEL_RS05635 and XCEL_RS10070

25. Octanoyl-[acyl-carrier protein]:malonyl-CoA C-acyltransferase(decarboxylating, oxoacyl- and enoyl-reducing), EC 1.3.1.9, 2.3.1.86
   NADH + H+ + (2E)-Octenoyl-[acp] → NAD + Octanoyl-ACP  (cytosol)
   Genes: XCEL_RS07110

26. Palmitate:CoA ligase (AMP-forming), EC 6.2.1.3
   ATP + CoA + Palmitate → PPi + AMP + H+ + Palmitoyl-CoA  (cytosol)
   Genes: XCEL_RS09920 and XCEL_RS15420 and XCEL_RS09310 and XCEL_RS05635 and XCEL_RS10070

27. Hexadecanoyl-[acyl-carrier protein]:malonyl-CoA C-acyltransferase(decarboxylating, oxoacyl- and enoyl-reducing), EC 1.3.1.9, 2.3.1.86
   NADH + H+ + (2E)-Hexadecenoyl-[acp] → NAD + hexadecanoyl-acp  (cytosol)
   Genes: XCEL_RS07110

28. Tetradecanoyl-[acyl-carrier protein]:malonyl-CoA C-acyltransferase(decarboxylating, oxoacyl- and enoyl-reducing), EC 1.3.1.9, 2.3.1.86
   NADH + 2 H+ + (2E)-Tetradecenoyl-[acp] → NAD + Myristoyl-ACP  (cytosol)
   Genes: XCEL_RS07110

29. Hexanoyl-[acyl-carrier protein]:malonyl-CoA C-acyltransferase(decarboxylating, oxoacyl- and enoyl-reducing), EC 1.3.1.9, 2.3.1.86
   NADH + H+ + (2E)-Hexenoyl-[acp] → NAD + Hexanoyl-ACP  (cytosol)
   Genes: XCEL_RS07110

Subsystem: Fatty acid biosynthesis